Path2Models BMID000000141695: Aminoacyl-tRNA biosynthesis
Organism: Rickettsia rickettsii str. Hino
22 reactions and 25 genes.
The model assigns no subsystems; reactions are grouped by the KEGG pathway of their KEGG reaction, so a group may be only a fragment of its pathway. Arrows are two-way because the pipeline did not curate directions.

1. 10-Formyltetrahydrofolate:L-methionyl-tRNA N-formyltransferase (MNXR55425_i), EC 2.1.2.9
   (6S)-5,6,7,8-tetrahydrofolate + N-formylmethionyl-tRNA(fMet) ⇌ 10-formyltetrahydrofolate(2-) + Met-tRNA(Met)  (intracellular)
   Genes: RPJ_01565

2. L-Methionine:tRNAMet ligase (AMP-forming) (MNXR48613_i), EC 6.1.1.10
   H(+) + diphosphate(3-) + AMP + Met-tRNA(Met) ⇌ ATP + L-methionine zwitterion + tRNA(Met)  (intracellular)
   Genes: RPJ_05805

3. L-Cysteine:tRNA(Cys) ligase (AMP-forming) (MNXR55176_i), EC 6.1.1.16
   H(+) + ATP + L-cysteine zwitterion + tRNA(Cys) ⇌ diphosphate(3-) + AMP + L-cysteinyl-tRNA(Cys)  (intracellular)
   Genes: RPJ_00655

4. L-glutamate:tRNA(Glu) ligase (AMP-forming) (MNXR48752_i), EC 6.1.1.17, 6.1.1.24
   ATP + L-glutamate + tRNA(Glu) ⇌ diphosphate(3-) + AMP + L-glutamyl-tRNA(Glu)  (intracellular)
   Genes: RPJ_02505 or RPJ_05310

5. Glu-tRNA(Gln):L-glutamine amido-ligase(ADP-forming) (MNXR59559_i), EC 6.3.5.7
   H2O + ATP + L-glutamine zwitterion + L-glutamyl-tRNA(Glu) ⇌ 2 H(+) + ADP + L-glutamate + Gln-tRNA(Gln) + phosphate  (intracellular)
   Genes: RPJ_01080 or RPJ_01085 or RPJ_01090

6. Asp-tRNA(Asn):L-glutamine amido-ligase (ADP-forming) (MNXR36000_i), EC 6.3.5.6
   H2O + ATP + L-glutamine zwitterion + L-aspartyl-tRNA(Asn) ⇌ 2 H(+) + ADP + L-glutamate + Asn-tRNA(Asn) + phosphate  (intracellular)
   Genes: RPJ_01080 or RPJ_01085 or RPJ_01090

7. L-Isoleucine:tRNA(Ile) ligase (AMP-forming) (MNXR48610_i), EC 6.1.1.5
   H(+) + diphosphate(3-) + AMP + L-isoleucyl-tRNA(Ile) ⇌ L-isoleucine zwitterion + ATP + tRNA(Ile)  (intracellular)
   Genes: RPJ_05250

8. L-Histidine:tRNA(His) ligase (AMP-forming) (MNXR48609_i), EC 6.1.1.21
   H(+) + diphosphate(3-) + AMP + L-histidyl-tRNA(His) ⇌ L-histidine zwitterion + ATP + tRNA(His)  (intracellular)
   Genes: RPJ_02310

9. L-Phenylalanine:tRNA(Ala) ligase (AMP-forming) (MNXR48614_i), EC 6.1.1.20
   H(+) + diphosphate(3-) + AMP + L-phenylalanyl-tRNA(Phe) ⇌ ATP + tRNA(Phe) + L-phenylalanine  (intracellular)
   Genes: RPJ_03245 or RPJ_03250

10. L-Arginine:tRNA(Arg) ligase (AMP-forming) (MNXR48603_i), EC 6.1.1.19
   2 H(+) + diphosphate(3-) + AMP + Arg-tRNA(Arg) ⇌ ATP + L-argininium(1+) + tRNA(Arg)  (intracellular)
   Genes: RPJ_00565

11. glycine:tRNA(Gly) ligase (AMP-forming) (MNXR48608_i), EC 6.1.1.14
   H(+) + diphosphate(3-) + AMP + glycyl-tRNA(Gly) ⇌ glycine + ATP + tRNA(Gly)  (intracellular)
   Genes: RPJ_07225 or RPJ_07230

12. L-Aspartate:tRNA(Asp) ligase (AMP-forming) (MNXR55086_i), EC 6.1.1.12, 6.1.1.23
   ATP + L-aspartate(1-) + tRNA(Asp) ⇌ diphosphate(3-) + AMP + L-aspartyl-tRNA(Asn)  (intracellular)
   Genes: RPJ_01050

13. L-Serine:tRNA(Ser) ligase (AMP-forming) (MNXR48615_i), EC 6.1.1.11
   H(+) + diphosphate(3-) + AMP + L-seryl-tRNA(Ser) ⇌ ATP + L-serine + tRNA(Ser)  (intracellular)
   Genes: RPJ_06655

14. L-serine:tRNASec ligase (AMP-forming) (MNXR60695_i), EC 6.1.1.11
   H(+) + ATP + L-serine + tRNA(Sec) ⇌ diphosphate(3-) + AMP + L-seryl-tRNA(Sec)  (intracellular)
   Genes: RPJ_06655

15. L-Valine:tRNAVal ligase (AMP-forming) (MNXR50045_i), EC 6.1.1.9
   H(+) + diphosphate(3-) + AMP + L-valyl-tRNA(Val) ⇌ L-valine zwitterion + ATP + tRNA(Val)  (intracellular)
   Genes: RPJ_05840

16. L-Alanine:tRNA(Ala) ligase (AMP-forming) (MNXR39686_i), EC 6.1.1.7
   H(+) + diphosphate(3-) + AMP + Ala-tRNA(Ala) ⇌ ATP + L-alanine zwitterion + tRNA(Ala)  (intracellular)
   Genes: RPJ_07275

17. L-Lysine:tRNALys ligase (AMP-forming) (MNXR55679_i), EC 6.1.1.6
   H(+) + ATP + L-lysinium(1+) + MNXM95609 ⇌ diphosphate(3-) + AMP + L-lysyl-tRNA(Lys)  (intracellular)
   Genes: RPJ_02830

18. L-Leucine:tRNA(Leu) ligase (AMP-forming) (MNXR48611_i), EC 6.1.1.4
   H(+) + diphosphate(3-) + AMP + Leu-tRNA(Leu) ⇌ L-leucine zwitterion + ATP + tRNA(Leu)  (intracellular)
   Genes: RPJ_03275

19. L-Threonine:tRNA(Thr) ligase (AMP-forming) (MNXR48616_i), EC 6.1.1.3
   H(+) + diphosphate(3-) + AMP + L-threonyl-tRNA(Thr) ⇌ L-threonine zwitterion + ATP + tRNA(Thr)  (intracellular)
   Genes: RPJ_01655

20. L-Tryptophan -tRNA(Trp) ligase (AMP-forming) (MNXR48617_i), EC 6.1.1.2
   H(+) + diphosphate(3-) + AMP + L-tryptophyl-tRNA(Trp) ⇌ ATP + tRNA(Trp) + L-tryptophan zwitterion  (intracellular)
   Genes: RPJ_03960

21. L-Tyrosine:tRNA(Tyr) ligase (AMP-forming) (MNXR39679_i), EC 6.1.1.1
   H(+) + diphosphate(3-) + AMP + L-tyrosyl-tRNA(Tyr) ⇌ ATP + L-tyrosine zwitterion + tRNA(Tyr)  (intracellular)
   Genes: RPJ_04560

22. L-proline:tRNA(Pro) ligase (AMP-forming) (MNXR39691_i), EC 6.1.1.15
   H(+) + diphosphate(3-) + AMP + L-prolyl-tRNA(Pro) ⇌ L-proline + ATP + tRNA(Pro)  (intracellular)
   Genes: RPJ_02965

Genes: RPJ_01565, RPJ_02505, RPJ_05310, RPJ_05250, RPJ_02310, RPJ_03245, RPJ_03250, RPJ_00565, RPJ_00655, RPJ_07225, RPJ_07230, RPJ_01050, RPJ_06655, RPJ_05805, RPJ_05840, RPJ_07275, RPJ_02830, RPJ_03275, RPJ_01655, RPJ_03960, RPJ_04560, RPJ_02965, RPJ_01080, RPJ_01085, RPJ_01090